RA7 (SystemsBioinformatics/pub-data): L-citrulline biosynthesis
Organism: Pseudomonas putida KT2440
4 reactions and 6 genes.

1. ornithine aminotransferase;ornithine delta-aminotransferase;ornithine-delta-aminotransferase;ornithine delta-transaminase (ORNITHINE-GLU-AMINOTRANSFERASE-RXN), EC 2.6.1.13
   2-oxoglutarate + L-ornithine <=> L-glutamate + L-glutamate-5-semialdehyde  (system)
   Genes: PP_0372 or PP_4481

2. glutamate 5-kinase;gamma-glutamyl kinase (GLUTKIN-RXN), EC 2.7.2.11
   ATP + L-glutamate => ADP + gamma-L-glutamyl 5-phosphate  (system)
   Genes: PP_0691

3. glutamate-5-semialdehyde dehydrogenase;gamma-glutamyl phosphate reductase (GLUTSEMIALDEHYDROG-RXN), EC 1.2.1.41
   gamma-L-glutamyl 5-phosphate + NADPH + H+ => L-glutamate-5-semialdehyde + NADP+ + phosphate  (system)
   Genes: PP_4811

4. ornithine carbamoyltransferase;ornithine carbamoyltransferase, catabolic;L-ornithine carbamoyltransferase (ORNCARBAMTRANSFER-RXN), EC 2.1.3.3
   carbamoyl phosphate + L-ornithine <=> L-citrulline + H+ + phosphate  (system)
   Genes: PP_1000 or PP_1079

Genes: PP_0372, PP_4481, PP_4811, PP_0691, PP_1000, PP_1079